Aflatoxin biosynthesis in Micavibrio aeruginosavorus EPB
Subsystem of Path2Models BMID000000142086, a genome-scale metabolic model of Micavibrio aeruginosavorus EPB. It holds 1 reaction and 4 genes.
The model assigns no subsystems; reactions are grouped by the KEGG pathway of their KEGG reaction, so a group may be only a fragment of its pathway. Arrows are two-way because the pipeline did not curate directions.

- H(+) + malonyl-CoA(5-) + ADP + phosphate ⇌ acetyl-CoA(4-) + ATP + bicarbonate in the intracellular. Acetyl-CoA:carbon-dioxide ligase (ADP-forming) (EC 6.4.1.2), encoded by A11S_136 or A11S_1398 or A11S_2213 or A11S_2214.